A KEGG organism pathway
Organism: Campylobacter jejuni subsp. jejuni ICDCCJ07001 (Prokaryotes > Bacteria > Campylobacterota > Campylobacter)
Projected from a reference pathway through KEGG orthologs, so not all of it need apply to this organism.

## Reactions
  Phenylpyruvate <=> L-Phenylalanine. L-Phenylalanine + 2-Oxoglutarate <=> Phenylpyruvate + L-Glutamate (R00694, EC 2.6.1.1, 2.6.1.9). Catalysed by aspartate aminotransferase: ICDCCJ07001_734; histidinol-phosphate aminotransferase: ICDCCJ07001_289.

## Compounds on the reference map, across all species
Pyruvate; Acetyl-CoA; Succinate; L-Phenylalanine; L-Tyrosine; Acetaldehyde; Succinyl-CoA; Fumarate; Phenylpyruvate; trans-Cinnamate; Benzoyl-CoA; Phenylacetyl-CoA; 2-Hydroxy-2,4-pentadienoate; Phenylacetaldehyde; 4-Hydroxyphenylacetate; 3-(2-Hydroxyphenyl)propanoate; trans-2-Hydroxycinnamate; alpha-Oxo-benzeneacetic acid; 3-Oxoadipyl-CoA; D-Phenylalanine; 2-Phenylacetamide; 2-Hydroxy-3-phenylpropenoate; N-Acetyl-L-phenylalanine; 4-Hydroxy-2-oxopentanoate; 3-(2,3-Dihydroxyphenyl)propanoate; Phenylacetylglutamine; 2-Hydroxy-6-oxonona-2,4-diene-1,9-dioate; Phenethylamine; 3-Hydroxyphenylacetate; Phenylacetylglycine; Phenyllactate; Phenylpropanoate; 2-Hydroxyphenylacetate; Phenylethyl alcohol; 2,6-Dihydroxyphenylacetate; Phenylacetic acid; 3-(3-Hydroxyphenyl)propanoic acid; cis-3-(Carboxy-ethyl)-3,5-cyclo-hexadiene-1,2-diol; trans-3-Hydroxycinnamate; cis-3-(3-Carboxyethenyl)-3,5-cyclohexadiene-1,2-diol; trans-2,3-Dihydroxycinnamate; 2-Hydroxy-6-ketononatrienedioate; 5-Carboxy-2-pentenoyl-CoA; (3S)-3-Hydroxyadipyl-CoA; Phenylglyoxylyl-CoA; 3-Oxo-5,6-dehydrosuberyl-CoA; 3-Oxo-5,6-dehydrosuberyl-CoA semialdehyde; 2-Oxepin-2(3H)-ylideneacetyl-CoA; 2-(1,2-Epoxy-1,2-dihydrophenyl)acetyl-CoA

Name of this pathway: Phenylalanine metabolism - Campylobacter jejuni subsp. jejuni ICDCCJ07001
KEGG pathway cjn00360
Class: Metabolism > Amino acid metabolism

## Related pathways
  Glycolysis / Gluconeogenesis; Citrate cycle (TCA cycle); Tyrosine metabolism; Phenylalanine, tyrosine and tryptophan biosynthesis
